Glycolysis and Gluconeogenesis in an organism or community that the file does not name
Subsystem of 2015_08_27_model (marichards/methanococcus), a genome-scale metabolic model of an organism or community that the file does not name. It holds 12 reactions and 9 genes.

reaction | equation | compartment | EC | gene rule | PMID
2-Phospho-D-glycerate hydro-lyase | 2-Phospho-D-glycerate <-> H2O + Phosphoenolpyruvate | cytosol | 4.2.1.11 | mmp0396 | -
ATP:pyruvate O2-phosphotransferase | ATP + Pyruvate <-> ADP + Phosphoenolpyruvate | cytosol | 2.7.1.40 | mmp1605 | -
D-Glucose-6-phosphate ketol-isomerase | D-glucose-6-phosphate <-> D-fructose-6-phosphate | cytosol | 5.3.1.9 | mmp1295 | -
beta-D-Glucose 6-phosphate ketol-isomerase | beta-D-Glucose_6-phosphate <-> D-fructose-6-phosphate | cytosol | 5.3.1.9 | mmp1295 | -
D-Fructose-1,6-bisphosphate 1-phosphohydrolase | H2O + D-fructose-1_6-bisphosphate <-> H + Phosphate + D-fructose-6-phosphate | cytosol | 3.1.3.11 | mmp0317 | -
D-Fructose-1,6-bisphosphate D-glyceraldehyde-3-phosphate-lyase | D-fructose-1_6-bisphosphate <-> Glycerone-phosphate + Glyceraldehyde3-phosphate | cytosol | 4.1.2.13 | mmp0293 | -
D-glyceraldehyde-3-phosphate:ferredoxin oxidoreductase | H2O + Glyceraldehyde3-phosphate + Oxidizedferredoxin -> 3 H + 3-Phosphoglycerate + Reducedferredoxin | cytosol | 1.2.7.6 | mmp0945 | -
ATP:3-phospho-D-glycerate 1-phosphotransferase | H + ATP + 3-Phosphoglycerate <-> ADP + 1_3-Bisphospho-D-glycerate | cytosol | 2.7.2.3 | mmp1532 | -
D-Glyceraldehyde-3-phosphate:NADP+ oxidoreductase(phosphorylating) | NADPH + 1_3-Bisphospho-D-glycerate -> NADP + Phosphate + Glyceraldehyde3-phosphate | cytosol | 1.2.1.12, 1.2.1.13, 1.2.1.59 | mmp0325 | -
D-Glyceraldehyde-3-phosphate:NAD+ oxidoreductase(phosphorylating) | NADP + Phosphate + Glyceraldehyde3-phosphate <-> NADPH + 1_3-Bisphospho-D-glycerate | cytosol | 1.2.1.12, 1.2.1.13, 1.2.1.59 | mmp0325 | -
ATP:pyruvate,water phosphotransferase | H2O + ATP + Pyruvate -> H + Phosphate + Phosphoenolpyruvate + AMP | cytosol | 2.7.9.2 | mmp1094 | -
alpha-D-Glucose 6-phosphate ketol-isomerase | D-glucose-6-phosphate <-> beta-D-Glucose_6-phosphate | cytosol | 5.1.3.15, 5.3.1.9 | mmp1295 | -